Pathway: Pyruvate metabolism - Lactococcus sp. KTH0-1S
KEGG pathway lakt00620
Organism: Lactococcus sp. KTH0-1S (Prokaryotes > Bacteria > Bacilli > Lactococcus)
The steps and any description are KEGG's general ones. This genome's genes are matched to them by orthology.
Only part of this genome's gene assignments is listed here.
Class: Metabolism > Carbohydrate metabolism

[Pyruvate oxidation, pyruvate => acetyl-CoA (module M00307, complete in this genome)]
(1) Pyruvate + Thiamin diphosphate => 2-(alpha-Hydroxyethyl)thiamine diphosphate. Reaction R00014.
(2) 2-(alpha-Hydroxyethyl)thiamine diphosphate + Enzyme N6-(lipoyl)lysine => [Dihydrolipoyllysine-residue acetyltransferase] S-acetyldihydrolipoyllysine + Thiamin diphosphate. Reaction R03270.
(3) [Dihydrolipoyllysine-residue acetyltransferase] S-acetyldihydrolipoyllysine <=> Acetyl-CoA + Enzyme N6-(dihydrolipoyl)lysine. Reaction R02569.
Alternative to steps 1-3: Pyruvate => Acetyl-CoA. Pyruvate + CoA + NAD+ <=> Acetyl-CoA + CO2 + NADH + H+ (R00209, EC 1.2.1.104). Catalysed by dihydrolipoyl dehydrogenase: lpdA (ACRYLU_00210). Alternatively: 2 Reduced ferredoxin + Acetyl-CoA + CO2 + 2 H+ <=> 2 Oxidized ferredoxin + Pyruvate + CoA (R01196, EC 1.2.7.1). Catalysed by pyruvate-ferredoxin/flavodoxin oxidoreductase: nifJ (ACRYLU_02105). Alternatively: Pyruvate + CoA + Oxidized flavodoxin <=> Acetyl-CoA + CO2 + Reduced flavodoxin (R10866, EC 1.2.8.1). Catalysed by pyruvate-ferredoxin/flavodoxin oxidoreductase: nifJ.
(4) Enzyme N6-(dihydrolipoyl)lysine <=> Enzyme N6-(lipoyl)lysine. Enzyme N6-(dihydrolipoyl)lysine + NAD+ <=> Enzyme N6-(lipoyl)lysine + NADH + H+ (R07618, EC 1.8.1.4). Catalysed by dihydrolipoyl dehydrogenase: lpdA.

[Further reactions]
Acetyl-CoA <=> Acetyl phosphate. Acetyl-CoA + Orthophosphate <=> CoA + Acetyl phosphate (R00230, EC 2.3.1.8). Catalysed by phosphate acetyltransferase: pta (ACRYLU_08130).
Phosphoenolpyruvate => Pyruvate. ATP + Pyruvate <=> ADP + Phosphoenolpyruvate (R00200, EC 2.7.1.40). Catalysed by pyruvate kinase: pyk (ACRYLU_06625).
Acetyl-CoA + Formate <=> Pyruvate. Acetyl-CoA + Formate <=> CoA + Pyruvate (R00212, EC 2.3.1.54). Catalysed by formate C-acetyltransferase: pflB (ACRYLU_03215).
Acetyl-CoA => Malonyl-CoA. ATP + Acetyl-CoA + HCO3- <=> ADP + Orthophosphate + Malonyl-CoA (R00742, EC 6.4.1.2). Catalysed by acetyl-CoA carboxylase, biotin carboxylase subunit: accC (ACRYLU_04010); acetyl-CoA carboxylase carboxyl transferase subunit beta: accD (ACRYLU_04015); acetyl-CoA carboxylase biotin carboxyl carrier protein: accB (ACRYLU_03995).
Phosphoenolpyruvate => Pyruvate. Nucleoside triphosphate + Pyruvate <=> NDP + Phosphoenolpyruvate (R02320, EC 2.7.1.40). Catalysed by pyruvate kinase: pyk.
Acetaldehyde <=> Acetyl-CoA. Acetaldehyde + CoA + NAD+ <=> Acetyl-CoA + NADH + H+ (R00228, EC 1.2.1.10). Catalysed by acetaldehyde dehydrogenase / alcohol dehydrogenase: adhE (ACRYLU_10995).
Ethanol <=> Acetaldehyde. Ethanol + NAD+ <=> Acetaldehyde + NADH + H+ (R00754, EC 1.1.1.1). Catalysed by acetaldehyde dehydrogenase / alcohol dehydrogenase: adhE.
Methylglyoxal <=> (S)-Lactaldehyde. (S)-Lactaldehyde + NADP+ <=> Methylglyoxal + NADPH + H+ (R02260, EC 1.1.1.283). Catalysed by methylglyoxal/glyoxal reductase: ACRYLU_01675.

[Modules complete in this genome]
Phosphate acetyltransferase-acetate kinase pathway, acetyl-CoA => acetate (M00579)
Pyruvate oxidation, pyruvate => acetyl-CoA (M00307)
